Nitrogen metabolism in Morganella morganii
Subsystem of Morganella_morganii_subsp_morganii_KT (opencobra/cobratoolbox), a genome-scale metabolic model of Morganella morganii. It holds 4 reactions and 5 genes.

reaction | equation | compartment | EC | gene rule | PMID
nitric oxide dioxygenase | Nicotinamide adenine dinucleotide - reduced + 2 O2 + 2 Nitric oxide -> proton + Nicotinamide adenine dinucleotide + 2 Nitrate | cytosol | 1.14.12.17 | g.24411.CDS.1669 | -
Nitrate reductase (Ubiquinol-8) | 2 proton [cytosol] + Ubiquinol-8 [cytosol] + Nitrate [cytosol] -> Water [cytosol] + 2 proton [extracellular space] + Ubiquinone-8 [cytosol] + Nitrite [cytosol] | several | - | 1124991.3.peg.202 and 1124991.3.peg.203 and 1124991.3.peg.204 and 1124991.3.peg.205 | -
Nitrate reductase (Menaquinol-8) | 2 proton [cytosol] + Menaquinol 8 [cytosol] + Nitrate [cytosol] -> Water [cytosol] + 2 proton [extracellular space] + Menaquinone 8 [cytosol] + Nitrite [cytosol] | several | - | 1124991.3.peg.202 and 1124991.3.peg.203 and 1124991.3.peg.204 and 1124991.3.peg.205 | -
nitric oxide dioxygenase | Nicotinamide adenine dinucleotide phosphate - reduced + 2 O2 + 2 Nitric oxide -> proton + Nicotinamide adenine dinucleotide phosphate + 2 Nitrate | cytosol | 1.14.12.17 | g.24411.CDS.1669 | -